One subsystem of Prevotella melaninogenica ATCC 25845 (Bhagyasri20/ScRNA_seq), a genome-scale metabolic model of Prevotella melaninogenica ATCC 25845: 3 reactions and 5 genes.
The model file names no subsystems; reactions are grouped by the subsystem or pathway that their identifiers have in BiGG, VMH, KEGG or MetaCyc, so a group may be only a fragment of its pathway.

- L-homoserine + Nicotinamide adenine dinucleotide <=> L-Aspartate 4-semialdehyde + Proton + Nicotinamide adenine dinucleotide - reduced in the cytosol. Homoserine dehydrogenase (NADH), encoded by 553174.6.1925_1.peg.
- 3-Phospho-D-glycerate + Nicotinamide adenine dinucleotide <=> 3-phosphonatooxypyruvate(3-) + Proton + Nicotinamide adenine dinucleotide - reduced in the cytosol. 3-Phospho-D-glycerateNAD+ 2-oxidoreductase, encoded by 553174.6.1794.peg or 553174.6.2279.peg.
- L-aspartate + ATP-energy => 4-Phospho-L-aspartate + ADP in the cytosol. Aspartate kinase, irreversible, encoded by 553174.6.1493.peg or 553174.6.1925.peg.

Genes: 553174.6.1925_1.peg, 553174.6.1794.peg, 553174.6.2279.peg, 553174.6.1493.peg, 553174.6.1925.peg

Subsystem: Glycine, serine, alanine, and threonine metabolism